Aliivibrio_salmonicida_A_A32_bc76_testmultiplegenomes (TheMEMOLab/SalmonMicrobialGenomeAtlas_SMGA): Starch and sucrose metabolism
Organism: Aliivibrio salmonicida
7 reactions and 5 genes.
The model file names no subsystems; reactions are grouped by the subsystem or pathway that their identifiers have in BiGG, VMH, KEGG or MetaCyc, so a group may be only a fragment of its pathway.

- H2O + Cellobiose => 2 D-Glucose in the cytosol. cellobiose glucohydrolase (EC 3.2.1.21, 3.2.1.74), encoded by Aliivibrio_salmonicida_A_A32_bc76__testmultiplegenomes.RAST.CDS.1666.
- H2O + Alpha,alpha'-Trehalose 6-phosphate <=> D-Glucose + D-Glucose 6-phosphate in the cytosol. alpha alpha Trehalose 6 phosphate phosphoglucohydrolase (EC 3.2.1.122, 3.2.1.93), encoded by Aliivibrio_salmonicida_A_A32_bc76__testmultiplegenomes.RAST.CDS.3296.
- Phosphate + Maltose <=> D-Glucose + Beta D Glucose 1 phosphate in the cytosol. Maltose phosphate 1 beta D glucosyltransferase (EC 2.4.1.8), encoded by Aliivibrio_salmonicida_A_A32_bc76__testmultiplegenomes.RAST.CDS.3008.
- Maltose + Maltotriose <=> D-Glucose + Maltotetraose in the cytosol. Amylomaltase maltotriose (EC 2.4.1.25, 2.4.1.8, 3.2.1.20), encoded by Aliivibrio_salmonicida_A_A32_bc76__testmultiplegenomes.RAST.CDS.3009.
- Maltose + Maltotetraose <=> D-Glucose + Maltopentaose in the cytosol. Amylomaltase maltotetraose (EC 2.4.1.25, 2.4.1.8, 3.2.1.20), encoded by Aliivibrio_salmonicida_A_A32_bc76__testmultiplegenomes.RAST.CDS.3009.
- Maltose + Maltopentaose <=> D-Glucose + Maltohexaose in the cytosol. Amylomaltase maltopentaose (EC 2.4.1.25, 2.4.1.8, 3.2.1.20), encoded by Aliivibrio_salmonicida_A_A32_bc76__testmultiplegenomes.RAST.CDS.3009.
- ATP + D-Glucose 1-phosphate => Diphosphate + ADPglucose in the cytosol. ATP alpha D glucose 1 phosphate adenylyltransferase (EC 2.7.7.27), encoded by Aliivibrio_salmonicida_A_A32_bc76__testmultiplegenomes.RAST.CDS.3012.